Generated by homology with MetaCyc database (JunGeng/Microbiota-D3), a genome-scale metabolic model of an organism or community that the file does not name: subsystems with one or two reactions (part 1 of 4)

naphthalene degradation (anaerobic)
1. dihydro-2-naphthoyl-CoA reductase
   5,6-dihydro-2-naphthoyl-CoA + A(H2) => an oxidized electron carrier + 5,6,7,8-tetrahydro-2-naphthoyl-CoA  (system)
   Genes: WP_004847525.1 or WP_004847885.1
   Evidence: PMID 23646996

hydrogen sulfide biosynthesis II (mammalian)
1. L-cysteine desulfhydrase;L-cysteine desulfidase, EC 4.4.1.1, 4.4.1.28
   L-cysteine + H2O => ammonium + hydrogen sulfide + pyruvate  (system)
   Genes: WP_004845723.1

pyruvate fermentation to lactate
1. L-lactate dehydrogenase, EC 1.1.1.27
   (S)-lactate + NAD+ <=> NADH + H+ + pyruvate  (system)
   Genes: WP_004845717.1

CMP-legionaminate biosynthesis I
1. glutamine:fructose-6-phosphate amidotransferase;D-glucosamine-6-phosphate synthase;glutaminemdashfructose-6-phosphate transaminase;glucosamine:fructose-6-phosphate aminotransferase;L-glutaminemdashD-fructose-6-phosphate aminotransferase;glucosamine-fructose-6-phosphate aminotransferase, EC 2.6.1.16
   beta-D-fructofuranose 6-phosphate + L-glutamine <=> D-Glucosamine phosphate + L-glutamate  (system)
   Genes: WP_004847921.1
2. phosphoglucosamine mutase, EC 5.4.2.10
   D-Glucosamine phosphate <=> alpha-D-glucosamine 1-phosphate  (system)
   Genes: WP_004844913.1

UDP-N-acetyl-D-galactosamine biosynthesis III
1. phosphohexose isomerase;phosphoglucose isomerase;glucose-6-phosphate isomerase;Glucose-6-phosphate isomerase;glucose 6-phosphate isomerase, EC 5.3.1.9
   D-glucose-6-phosphate <=> beta-D-fructofuranose 6-phosphate  (system)
   Genes: WP_044929464.1
2. glutamine:fructose-6-phosphate amidotransferase;D-glucosamine-6-phosphate synthase;glutaminemdashfructose-6-phosphate transaminase;glucosamine:fructose-6-phosphate aminotransferase;L-glutaminemdashD-fructose-6-phosphate aminotransferase;glucosamine-fructose-6-phosphate aminotransferase, EC 2.6.1.16
   beta-D-fructofuranose 6-phosphate + L-glutamine <=> D-Glucosamine phosphate + L-glutamate  (system)
   Genes: WP_004847921.1

NAD de novo biosynthesis I (from aspartate)
1. L-aspartate oxidase, EC 1.4.3.16
   L-aspartate + oxygen => hydrogen peroxide + 2-iminosuccinate + H+  (system)
   Genes: WP_004846015.1
2. quinolinate synthase, EC 2.5.1.72
   glycerone phosphate + 2-iminosuccinate => phosphate + quinolinate + 2 H2O  (system)
   Genes: WP_004846013.1

nicotine biosynthesis
1. L-aspartate oxidase, EC 1.4.3.16
   L-aspartate + oxygen => hydrogen peroxide + 2-iminosuccinate + H+  (system)
   Genes: WP_004846015.1
2. quinolinate synthase, EC 2.5.1.72
   glycerone phosphate + 2-iminosuccinate => phosphate + quinolinate + 2 H2O  (system)
   Genes: WP_004846013.1

superpathway of nicotine biosynthesis
1. L-aspartate oxidase, EC 1.4.3.16
   L-aspartate + oxygen => hydrogen peroxide + 2-iminosuccinate + H+  (system)
   Genes: WP_004846015.1
2. quinolinate synthase, EC 2.5.1.72
   glycerone phosphate + 2-iminosuccinate => phosphate + quinolinate + 2 H2O  (system)
   Genes: WP_004846013.1

butanol and isobutanol biosynthesis (engineered)
1. butanol dehydrogenase;butyraldehyde reductase
   butan-1-ol + NAD+ <=> butan-1-al + NADH + H+  (system)
   Genes: WP_004845360.1 or WP_004847487.1 or WP_009242276.1

pyruvate fermentation to butanol II (engineered)
1. butanol dehydrogenase;butyraldehyde reductase
   butan-1-ol + NAD+ <=> butan-1-al + NADH + H+  (system)
   Genes: WP_004845360.1 or WP_004847487.1 or WP_009242276.1
2. butanal dehydrogenase, EC 1.2.1.57
   butan-1-al + CoA + NAD(P)+ <=> butanoyl-CoA + NADH-P-OR-NOP + H+  (system)
   Genes: WP_004847487.1

3,6-anhydro-alpha-L-galactopyranose degradation
1. 2-dehydro-3-deoxy-D-gluconate-6-phosphate aldolase;2-keto-3-deoxygluconate 6-phosphate aldolase;2-dehydro-3-deoxy-phosphogluconate aldolase;2-dehydro-3-deoxy-D-gluconate-6-phosphate D-glyceraldehyde-3-phosphate-lyase (pyruvate-forming), EC 4.1.2.55, 4.1.2.14
   2-dehydro-3-deoxy-D-gluconate 6-phosphate => D-glyceraldehyde 3-phosphate + pyruvate  (system)
   Genes: WP_009242270.1

4-deoxy-L-threo-hex-4-enopyranuronate degradation
1. 2-dehydro-3-deoxy-D-gluconate-6-phosphate aldolase;2-keto-3-deoxygluconate 6-phosphate aldolase;2-dehydro-3-deoxy-phosphogluconate aldolase;2-dehydro-3-deoxy-D-gluconate-6-phosphate D-glyceraldehyde-3-phosphate-lyase (pyruvate-forming), EC 4.1.2.55, 4.1.2.14
   2-dehydro-3-deoxy-D-gluconate 6-phosphate => D-glyceraldehyde 3-phosphate + pyruvate  (system)
   Genes: WP_009242270.1

D-fructuronate degradation
1. 2-dehydro-3-deoxy-D-gluconate-6-phosphate aldolase;2-keto-3-deoxygluconate 6-phosphate aldolase;2-dehydro-3-deoxy-phosphogluconate aldolase;2-dehydro-3-deoxy-D-gluconate-6-phosphate D-glyceraldehyde-3-phosphate-lyase (pyruvate-forming), EC 4.1.2.55, 4.1.2.14
   2-dehydro-3-deoxy-D-gluconate 6-phosphate => D-glyceraldehyde 3-phosphate + pyruvate  (system)
   Genes: WP_009242270.1

D-galacturonate degradation I
1. 2-dehydro-3-deoxy-D-gluconate-6-phosphate aldolase;2-keto-3-deoxygluconate 6-phosphate aldolase;2-dehydro-3-deoxy-phosphogluconate aldolase;2-dehydro-3-deoxy-D-gluconate-6-phosphate D-glyceraldehyde-3-phosphate-lyase (pyruvate-forming), EC 4.1.2.55, 4.1.2.14
   2-dehydro-3-deoxy-D-gluconate 6-phosphate => D-glyceraldehyde 3-phosphate + pyruvate  (system)
   Genes: WP_009242270.1

D-glucosaminate degradation
1. 2-dehydro-3-deoxy-D-gluconate-6-phosphate aldolase;2-keto-3-deoxygluconate 6-phosphate aldolase;2-dehydro-3-deoxy-phosphogluconate aldolase;2-dehydro-3-deoxy-D-gluconate-6-phosphate D-glyceraldehyde-3-phosphate-lyase (pyruvate-forming), EC 4.1.2.55, 4.1.2.14
   2-dehydro-3-deoxy-D-gluconate 6-phosphate => D-glyceraldehyde 3-phosphate + pyruvate  (system)
   Genes: WP_009242270.1

Entner-Doudoroff shunt
1. 2-dehydro-3-deoxy-D-gluconate-6-phosphate aldolase;2-keto-3-deoxygluconate 6-phosphate aldolase;2-dehydro-3-deoxy-phosphogluconate aldolase;2-dehydro-3-deoxy-D-gluconate-6-phosphate D-glyceraldehyde-3-phosphate-lyase (pyruvate-forming), EC 4.1.2.55, 4.1.2.14
   2-dehydro-3-deoxy-D-gluconate 6-phosphate => D-glyceraldehyde 3-phosphate + pyruvate  (system)
   Genes: WP_009242270.1

CMP-3-deoxy-D-manno-octulosonate biosynthesis
1. 3-deoxy-D-manno-octulosonate 8-phosphate synthase;3-deoxy-8-phosphooctulonate synthase, EC 2.5.1.55
   D-arabinofuranose 5-phosphate + phosphoenolpyruvate + H2O => 3-deoxy-D-manno-octulosonate 8-phosphate + phosphate  (system)
   Genes: WP_004846270.1

CMP-8-amino-3,8-dideoxy-D-manno-octulosonate biosynthesis
1. 3-deoxy-D-manno-octulosonate 8-phosphate synthase;3-deoxy-8-phosphooctulonate synthase, EC 2.5.1.55
   D-arabinofuranose 5-phosphate + phosphoenolpyruvate + H2O => 3-deoxy-D-manno-octulosonate 8-phosphate + phosphate  (system)
   Genes: WP_004846270.1

(aminomethyl)phosphonate degradation
1. inorganic pyrophosphatase;inorganic diphosphatase;diphosphate phosphatase, EC 3.6.1.1
   diphosphate + H2O => H+ + 2 phosphate  (system)
   Genes: WP_004848005.1

glyphosate degradation III
1. inorganic pyrophosphatase;inorganic diphosphatase;diphosphate phosphatase, EC 3.6.1.1
   diphosphate + H2O => H+ + 2 phosphate  (system)
   Genes: WP_004848005.1

adenine and adenosine salvage III
1. inosine phosphorylase, EC 2.4.2.1
   inosine + phosphate <=> hypoxanthine + alpha-D-ribose-1-phosphate  (system)
   Genes: WP_009242611.1
   Evidence: PMID 11337031
2. hypoxanthine phosphoribosyltransferase, EC 2.4.2.8
   hypoxanthine + 5-phospho-alpha-D-ribose 1-diphosphate => IMP + diphosphate  (system)
   Genes: WP_009320674.1

adenosine nucleotides degradation II
1. inosine phosphorylase, EC 2.4.2.1
   inosine + phosphate <=> hypoxanthine + alpha-D-ribose-1-phosphate  (system)
   Genes: WP_009242611.1
   Evidence: PMID 11337031

L-tryptophan degradation IV (via indole-3-lactate)
1. indole-3-lactate dehydrogenase;indole-3-pyruvate reductase, EC 1.1.1.110
   (indol-3-yl)pyruvate + NADH + H+ => (R)-3-(indol-3-yl)lactate + NAD+  (system)
   Genes: WP_009243446.1
   Evidence: PMID 18566668

L-tryptophan degradation XIII (Stickland reaction)
1. indole-3-lactate dehydrogenase;indole-3-pyruvate reductase, EC 1.1.1.110
   (indol-3-yl)pyruvate + NADH + H+ => (R)-3-(indol-3-yl)lactate + NAD+  (system)
   Genes: WP_009243446.1
   Evidence: PMID 18566668

adenosine nucleotides degradation I
1. IMP dehydrogenase;inosine-5'-monophosphate dehydrogenase;inosine 5'-monophosphate dehydrogenase, EC 1.1.1.205
   IMP + NAD+ + H2O <=> NADH + H+ + XMP  (system)
   Genes: WP_004846637.1

inosine 5'-phosphate degradation
1. IMP dehydrogenase;inosine-5'-monophosphate dehydrogenase;inosine 5'-monophosphate dehydrogenase, EC 1.1.1.205
   IMP + NAD+ + H2O <=> NADH + H+ + XMP  (system)
   Genes: WP_004846637.1
2. xanthosine phosphorylase;purine nucleoside phosphorylase, EC 2.4.2.1
   phosphate + xanthosine => alpha-D-ribose-1-phosphate + xanthine  (system)
   Genes: WP_009242611.1
   Evidence: PMID 11337031, 12180982

adenine salvage
1. hypoxanthine phosphoribosyltransferase, EC 2.4.2.8
   hypoxanthine + 5-phospho-alpha-D-ribose 1-diphosphate => IMP + diphosphate  (system)
   Genes: WP_009320674.1

[2Fe-2S] iron-sulfur cluster biosynthesis
1. cysteine desulfurase;L-cysteine desulfurase, EC 2.8.1.7
   L-cysteine + -Cys- => L-alanine + 3-disulfanylalanine residue  (system)
   Genes: WP_004846410.1 or WP_004848074.1

4-hydroxybenzoate biosynthesis I (eukaryotes)
1. 3-(4-hydroxyphenyl)pyruvate reductase, EC 1.1.1.110
   NADH + 3-(4-hydroxyphenyl)pyruvate + H+ => (R)-3-(4-hydroxyphenyl)lactate + NAD+  (system)
   Genes: WP_009243446.1

L-tyrosine degradation V (Stickland reaction)
1. 3-(4-hydroxyphenyl)pyruvate reductase, EC 1.1.1.110
   NADH + 3-(4-hydroxyphenyl)pyruvate + H+ => (R)-3-(4-hydroxyphenyl)lactate + NAD+  (system)
   Genes: WP_009243446.1

L-methionine biosynthesis I
1. homoserine O-succinyltransferase, EC 2.3.1.46
   L-homoserine + succinyl-CoA => CoA + O-succinyl-L-homoserine  (system)
   Genes: WP_009242194.1
2. cob(I)alamin-dependent methionine synthase, EC 2.1.1.13
   5-METHYL-THF-GLU-N + L-homocysteine => L-methionine + H4PteGlun  (system)
   Genes: WP_004844944.1

L-methionine biosynthesis III
1. cob(I)alamin-dependent methionine synthase, EC 2.1.1.13
   5-METHYL-THF-GLU-N + L-homocysteine => L-methionine + H4PteGlun  (system)
   Genes: WP_004844944.1

L-methionine salvage from L-homocysteine
1. cob(I)alamin-dependent methionine synthase, EC 2.1.1.13
   5-METHYL-THF-GLU-N + L-homocysteine => L-methionine + H4PteGlun  (system)
   Genes: WP_004844944.1

fructoselysine and psicoselysine degradation
1. fructoselysine 6-kinase, EC 2.7.1.218
   ATP + N6-(D-fructosyl)-L-lysine => ADP + N6-(6-phospho-D-fructosyl)-L-lysine + H+  (system)
   Genes: WP_004847624.1

3,8-divinyl-chlorophyllide a biosynthesis II (anaerobic)
1. coproporphyrinogen dehydrogenase;coproporphyrinogen III dehydrogenase, EC 1.3.98.3
   coproporphyrinogen III + 2 S-Adenosyl-L-methionine => 2 CO2 + 2 5'-deoxyadenosine + 2 L-methionine + protoporphyrinogen IX  (system)
   Genes: WP_004845691.1 or WP_004846140.1

heme b biosynthesis II (anaerobic)
1. coproporphyrinogen dehydrogenase;coproporphyrinogen III dehydrogenase, EC 1.3.98.3
   coproporphyrinogen III + 2 S-Adenosyl-L-methionine => 2 CO2 + 2 5'-deoxyadenosine + 2 L-methionine + protoporphyrinogen IX  (system)
   Genes: WP_004845691.1 or WP_004846140.1

tetrahydrofolate biosynthesis
1. (2-amino-4-hydroxy-7,8-dihydropteridin-6-yl)methyl-diphosphate:4-aminobenzoate 2-amino-4-hydroxydihydropteridine-6-methenyltransferase;dihydropteroate synthase, EC 2.5.1.15
   (7,8-dihydropterin-6-yl)methyl diphosphate + 4-aminobenzoate => 7,8-dihydropteroate + diphosphate  (system)
   Genes: WP_004845535.1
2. dihydrofolate synthetase;folylpolyglutamate synthase, EC 6.3.2.12
   7,8-dihydropteroate + ATP + L-glutamate => ADP + 7,8-dihydrofolate monoglutamate + H+ + phosphate  (system)
   Genes: WP_004845532.1

6-hydroxymethyl-dihydropterin diphosphate biosynthesis I
1. 2-amino-4-hydroxy-6-hydroxymethyldihydropteridine pyrophosphokinase;ATP:2-amino-4-hydroxy-6-hydroxymethyl-7,8-dihydropteridine 6-diphosphotransferase;2-amino-4-hydroxy-6-hydroxymethyldihydropteridine diphosphokinase;6-hydroxymethyl-7,8-dihydropterin pyrophosphokinase, EC 2.7.6.3
   6-(hydroxymethyl)-7,8-dihydropterin + ATP => AMP + (7,8-dihydropterin-6-yl)methyl diphosphate + H+  (system)
   Genes: WP_004845536.1
2. GTP cyclohydrolase;GTP cyclohydrolase I, EC 3.5.4.16
   GTP + H2O => 7,8-dihydroneopterin 3'-triphosphate + formate + H+  (system)
   Genes: WP_004845533.1

6-hydroxymethyl-dihydropterin diphosphate biosynthesis II (Methanocaldococcus)
1. 2-amino-4-hydroxy-6-hydroxymethyldihydropteridine pyrophosphokinase;ATP:2-amino-4-hydroxy-6-hydroxymethyl-7,8-dihydropteridine 6-diphosphotransferase;2-amino-4-hydroxy-6-hydroxymethyldihydropteridine diphosphokinase;6-hydroxymethyl-7,8-dihydropterin pyrophosphokinase, EC 2.7.6.3
   6-(hydroxymethyl)-7,8-dihydropterin + ATP => AMP + (7,8-dihydropterin-6-yl)methyl diphosphate + H+  (system)
   Genes: WP_004845536.1

6-hydroxymethyl-dihydropterin diphosphate biosynthesis III (Chlamydia)
1. 2-amino-4-hydroxy-6-hydroxymethyldihydropteridine pyrophosphokinase;ATP:2-amino-4-hydroxy-6-hydroxymethyl-7,8-dihydropteridine 6-diphosphotransferase;2-amino-4-hydroxy-6-hydroxymethyldihydropteridine diphosphokinase;6-hydroxymethyl-7,8-dihydropterin pyrophosphokinase, EC 2.7.6.3
   6-(hydroxymethyl)-7,8-dihydropterin + ATP => AMP + (7,8-dihydropterin-6-yl)methyl diphosphate + H+  (system)
   Genes: WP_004845536.1
2. GTP cyclohydrolase II, EC 3.5.4.25
   GTP + 3 H2O => 2,5-diamino-6-(5-phospho-D-ribosylamino)pyrimidin-4(3H)-one + formate + diphosphate + 2 H+  (system)
   Genes: WP_004844979.1

6-hydroxymethyl-dihydropterin diphosphate biosynthesis IV (Plasmodium)
1. 2-amino-4-hydroxy-6-hydroxymethyldihydropteridine pyrophosphokinase;ATP:2-amino-4-hydroxy-6-hydroxymethyl-7,8-dihydropteridine 6-diphosphotransferase;2-amino-4-hydroxy-6-hydroxymethyldihydropteridine diphosphokinase;6-hydroxymethyl-7,8-dihydropterin pyrophosphokinase, EC 2.7.6.3
   6-(hydroxymethyl)-7,8-dihydropterin + ATP => AMP + (7,8-dihydropterin-6-yl)methyl diphosphate + H+  (system)
   Genes: WP_004845536.1
2. GTP cyclohydrolase;GTP cyclohydrolase I, EC 3.5.4.16
   GTP + H2O => 7,8-dihydroneopterin 3'-triphosphate + formate + H+  (system)
   Genes: WP_004845533.1

6-hydroxymethyl-dihydropterin diphosphate biosynthesis V (Pyrococcus)
1. 2-amino-4-hydroxy-6-hydroxymethyldihydropteridine pyrophosphokinase;ATP:2-amino-4-hydroxy-6-hydroxymethyl-7,8-dihydropteridine 6-diphosphotransferase;2-amino-4-hydroxy-6-hydroxymethyldihydropteridine diphosphokinase;6-hydroxymethyl-7,8-dihydropterin pyrophosphokinase, EC 2.7.6.3
   6-(hydroxymethyl)-7,8-dihydropterin + ATP => AMP + (7,8-dihydropterin-6-yl)methyl diphosphate + H+  (system)
   Genes: WP_004845536.1

guanine and guanosine salvage
1. guanosine phosphorylase, EC 2.4.2.15, 2.4.2.1
   guanosine + phosphate <=> guanine + alpha-D-ribose-1-phosphate  (system)
   Genes: WP_009242611.1
2. guanine phosphoribosyltransferase, EC 2.4.2.8
   guanine + 5-phospho-alpha-D-ribose 1-diphosphate => GMP + diphosphate  (system)
   Genes: WP_009320674.1

guanine and guanosine salvage II
1. guanine phosphoribosyltransferase, EC 2.4.2.8
   guanine + 5-phospho-alpha-D-ribose 1-diphosphate => GMP + diphosphate  (system)
   Genes: WP_009320674.1

guanosine nucleotides degradation II
1. guanine deaminase, EC 3.5.4.3
   guanine + H+ + H2O => ammonium + xanthine  (system)
   Genes: WP_004845441.1

guanosine nucleotides degradation III
1. guanosine phosphorylase, EC 2.4.2.15, 2.4.2.1
   guanosine + phosphate <=> guanine + alpha-D-ribose-1-phosphate  (system)
   Genes: WP_009242611.1
2. guanine deaminase, EC 3.5.4.3
   guanine + H+ + H2O => ammonium + xanthine  (system)
   Genes: WP_004845441.1

drosopterin and aurodrosopterin biosynthesis
1. GTP cyclohydrolase;GTP cyclohydrolase I, EC 3.5.4.16
   GTP + H2O => 7,8-dihydroneopterin 3'-triphosphate + formate + H+  (system)
   Genes: WP_004845533.1

erythro-tetrahydrobiopterin biosynthesis I
1. GTP cyclohydrolase;GTP cyclohydrolase I, EC 3.5.4.16
   GTP + H2O => 7,8-dihydroneopterin 3'-triphosphate + formate + H+  (system)
   Genes: WP_004845533.1

erythro-tetrahydrobiopterin biosynthesis II
1. GTP cyclohydrolase;GTP cyclohydrolase I, EC 3.5.4.16
   GTP + H2O => 7,8-dihydroneopterin 3'-triphosphate + formate + H+  (system)
   Genes: WP_004845533.1

preQ0 biosynthesis
1. GTP cyclohydrolase;GTP cyclohydrolase I, EC 3.5.4.16
   GTP + H2O => 7,8-dihydroneopterin 3'-triphosphate + formate + H+  (system)
   Genes: WP_004845533.1

tetrahydromonapterin biosynthesis
1. GTP cyclohydrolase;GTP cyclohydrolase I, EC 3.5.4.16
   GTP + H2O => 7,8-dihydroneopterin 3'-triphosphate + formate + H+  (system)
   Genes: WP_004845533.1

threo-tetrahydrobiopterin biosynthesis
1. GTP cyclohydrolase;GTP cyclohydrolase I, EC 3.5.4.16
   GTP + H2O => 7,8-dihydroneopterin 3'-triphosphate + formate + H+  (system)
   Genes: WP_004845533.1

tRNA-uridine 2-thiolation (yeast mitochondria)
1. 5-carboxymethylaminomethyluridineuridine-[tRNA] synthase;5-carboxymethylaminomethyluridine-tRNA synthase
   an oxidized electron carrier + glycine + GTP + (-)CH2H4folate + H2O + a tRNA uridine34 => DIHYDROFOLATE-GLU-N + A(H2) + GDP + 2 H+ + phosphate + 5-carbo-me-ami-me-ur-34-tRNALeu  (system)
   Genes: WP_004847674.1
2. cysteine desulfurase;L-cysteine:[protein cysteine] sulfurtransferase
   L-cysteine + -Cys- => L-alanine + C15812  (system)
   Genes: WP_004846410.1 or WP_004848074.1

purine deoxyribonucleosides salvage
1. dGMP kinase;deoxyguanylate kinase, EC 2.7.4.13, 2.7.4.12
   ATP + dGMP <=> ADP + dGDP  (system)
   Genes: WP_009242618.1
2. dGDP kinase, EC 2.7.4.6
   ATP + dGDP => ADP + dGTP  (system)
   Genes: WP_044929484.1

methylglyoxal degradation I
1. S-lactoylglutathione hydrolase;glyoxalase II (cytoplasmic);hydroxyacylglutathione hydrolase, EC 3.1.2.6
   (R)-S-lactoylglutathione + H2O => (R)-lactate + glutathione + H+  (system)
   Genes: WP_004846141.1

folate polyglutamylation
1. serine hydroxymethyltransferase;5,10-methylenetetrahydrofolate:glycine hydroxymethyltransferase, EC 2.1.2.1
   L-serine + H4PteGlun <=> glycine + (-)CH2H4folate + H2O  (system)
   Genes: WP_009242213.1
2. formate--tetrahydrofolate ligase;formate:tetrahydrofolate ligase;formyltetrahydrofolate synthetase;formate:tetrahydropteroylpolyglutamate ligase;formate-tetrahydrofolate ligase, EC 6.3.4.3
   ATP + formate + H4PteGlun <=> ADP + FORMYL-THF-GLU-N + phosphate  (system)
   Genes: WP_004847802.1

glycine betaine degradation I
1. serine hydroxymethyltransferase;5,10-methylenetetrahydrofolate:glycine hydroxymethyltransferase, EC 2.1.2.1
   L-serine + H4PteGlun <=> glycine + (-)CH2H4folate + H2O  (system)
   Genes: WP_009242213.1

glycine betaine degradation II (mammalian)
1. serine hydroxymethyltransferase;5,10-methylenetetrahydrofolate:glycine hydroxymethyltransferase, EC 2.1.2.1
   L-serine + H4PteGlun <=> glycine + (-)CH2H4folate + H2O  (system)
   Genes: WP_009242213.1

glycine biosynthesis I
1. serine hydroxymethyltransferase;5,10-methylenetetrahydrofolate:glycine hydroxymethyltransferase, EC 2.1.2.1
   L-serine + H4PteGlun <=> glycine + (-)CH2H4folate + H2O  (system)
   Genes: WP_009242213.1

photorespiration
1. serine hydroxymethyltransferase;5,10-methylenetetrahydrofolate:glycine hydroxymethyltransferase, EC 2.1.2.1
   L-serine + H4PteGlun <=> glycine + (-)CH2H4folate + H2O  (system)
   Genes: WP_009242213.1

muropeptide degradation
1. alanylglutamate dipeptidase, EC 3.4.13.18
   L-alanyl-L-glutamate + H2O => L-glutamate + L-alanine  (system)
   Genes: WP_004845439.1

glycerol degradation I
1. glycerol kinase, EC 2.7.1.30
   ATP + glycerol <=> ADP + sn-glycerol 3-phosphate + H+  (system)
   Genes: WP_004845215.1

CDP-diacylglycerol biosynthesis I
1. glycerol-3-phosphate dehydrogenase, EC 1.1.1.94
   glycerone phosphate + NADH-P-OR-NOP + H+ => sn-glycerol 3-phosphate + NAD(P)+  (system)
   Genes: WP_004846193.1
2. phosphatidate cytidylyltransferase;CTP:phosphatidate cytidyltransferase;CDP-diacylglycerol synthase, EC 2.7.7.41
   CTP + 1-acyl-2-hexadecenoyl-sn-glycero-3-phosphate + H+ => CDP-DAG + diphosphate  (system)
   Genes: WP_004846277.1

CDP-diacylglycerol biosynthesis II
1. glycerol-3-phosphate dehydrogenase, EC 1.1.1.94
   glycerone phosphate + NADH-P-OR-NOP + H+ => sn-glycerol 3-phosphate + NAD(P)+  (system)
   Genes: WP_004846193.1
2. phosphatidate cytidylyltransferase;CTP:phosphatidate cytidyltransferase;CDP-diacylglycerol synthase, EC 2.7.7.41
   CTP + 1-acyl-2-hexadecenoyl-sn-glycero-3-phosphate + H+ => CDP-DAG + diphosphate  (system)
   Genes: WP_004846277.1

L-Ndelta-acetylornithine biosynthesis
1. glutamate 5-kinase;gamma-glutamyl kinase, EC 2.7.2.11
   ATP + L-glutamate => ADP + gamma-L-glutamyl 5-phosphate  (system)
   Genes: WP_004845545.1
2. glutamate-5-semialdehyde dehydrogenase;gamma-glutamyl phosphate reductase, EC 1.2.1.41
   gamma-L-glutamyl 5-phosphate + NADPH + H+ => L-glutamate-5-semialdehyde + NADP+ + phosphate  (system)
   Genes: WP_009242275.1

L-ornithine biosynthesis II
1. glutamate 5-kinase;gamma-glutamyl kinase, EC 2.7.2.11
   ATP + L-glutamate => ADP + gamma-L-glutamyl 5-phosphate  (system)
   Genes: WP_004845545.1
2. glutamate-5-semialdehyde dehydrogenase;gamma-glutamyl phosphate reductase, EC 1.2.1.41
   gamma-L-glutamyl 5-phosphate + NADPH + H+ => L-glutamate-5-semialdehyde + NADP+ + phosphate  (system)
   Genes: WP_009242275.1

L-glutamate biosynthesis III
1. glutamate dehydrogenase 1 (NADP-dependent);glutamate dehydrogenase 2 (NADP-dependent);glutamate dehydrogenase (NADP-dependent);L-glutamate:NADP+ oxidoreductase (deaminating), EC 1.4.1.4
   L-glutamate + NADP+ + H2O <=> 2-oxoglutarate + ammonium + NADPH + H+  (system)
   Genes: WP_004844947.1

nitrate reduction V (assimilatory)
1. glutamate dehydrogenase 1 (NADP-dependent);glutamate dehydrogenase 2 (NADP-dependent);glutamate dehydrogenase (NADP-dependent);L-glutamate:NADP+ oxidoreductase (deaminating), EC 1.4.1.4
   L-glutamate + NADP+ + H2O <=> 2-oxoglutarate + ammonium + NADPH + H+  (system)
   Genes: WP_004844947.1

nitrate reduction VI (assimilatory)
1. glutamate dehydrogenase 1 (NADP-dependent);glutamate dehydrogenase 2 (NADP-dependent);glutamate dehydrogenase (NADP-dependent);L-glutamate:NADP+ oxidoreductase (deaminating), EC 1.4.1.4
   L-glutamate + NADP+ + H2O <=> 2-oxoglutarate + ammonium + NADPH + H+  (system)
   Genes: WP_004844947.1

L-glutamate biosynthesis IV
1. glutamate synthase (NADH-dependent), EC 1.4.1.14
   2-oxoglutarate + L-glutamine + NADH + H+ => 2 L-glutamate + NAD+  (system)
   Genes: WP_022003067.1

ammonia assimilation cycle I
1. glutamate synthase (NADH-dependent), EC 1.4.1.14
   2-oxoglutarate + L-glutamine + NADH + H+ => 2 L-glutamate + NAD+  (system)
   Genes: WP_022003067.1

N-acetylglucosamine degradation I
1. glucosamine 6-phosphate isomerase;glucosamine-6-phosphate deaminase, EC 3.5.99.6
   alpha-D-glucosamine 6-phosphate + H2O <=> ammonium + beta-D-fructofuranose 6-phosphate  (system)
   Genes: WP_004847533.1
2. N-acetylglucosamine-6-phosphate deacetylase, EC 3.5.1.25
   N-Acetyl-D-glucosamine 6-phosphate + H2O => acetate + D-Glucosamine phosphate  (system)
   Genes: WP_009242278.1

chitin degradation I (archaea)
1. glucosamine 6-phosphate isomerase;glucosamine-6-phosphate deaminase, EC 3.5.99.6
   alpha-D-glucosamine 6-phosphate + H2O <=> ammonium + beta-D-fructofuranose 6-phosphate  (system)
   Genes: WP_004847533.1

chitin derivatives degradation
1. glucosamine 6-phosphate isomerase;glucosamine-6-phosphate deaminase, EC 3.5.99.6
   alpha-D-glucosamine 6-phosphate + H2O <=> ammonium + beta-D-fructofuranose 6-phosphate  (system)
   Genes: WP_004847533.1
2. N-acetylglucosamine-6-phosphate deacetylase, EC 3.5.1.25
   N-Acetyl-D-glucosamine 6-phosphate + H2O => acetate + D-Glucosamine phosphate  (system)
   Genes: WP_009242278.1

GDP-glucose biosynthesis
1. glucokinase;alpha-D-glucopyranose 6-kinase;ATP:D-glucose 6-phosphotransferase;hexokinase, EC 2.7.1.1, 2.7.1.2
   ATP + D-Glucose => ADP + D-glucose-6-phosphate + H+  (system)
   Genes: WP_004846498.1 or WP_004847246.1
2. phosphoglucomutase;alpha-phosphoglucomutase, EC 5.4.2.2
   alpha-D-glucopyranose 1-phosphate <=> D-glucose-6-phosphate  (system)
   Genes: WP_004846043.1

glucose and glucose-1-phosphate degradation
1. glucokinase;alpha-D-glucopyranose 6-kinase;ATP:D-glucose 6-phosphotransferase;hexokinase, EC 2.7.1.1, 2.7.1.2
   ATP + D-Glucose => ADP + D-glucose-6-phosphate + H+  (system)
   Genes: WP_004846498.1 or WP_004847246.1
2. phosphoglucomutase;alpha-phosphoglucomutase, EC 5.4.2.2
   alpha-D-glucopyranose 1-phosphate <=> D-glucose-6-phosphate  (system)
   Genes: WP_004846043.1

sucrose degradation III (sucrose invertase)
1. glucokinase;alpha-D-glucopyranose 6-kinase;ATP:D-glucose 6-phosphotransferase;hexokinase, EC 2.7.1.1, 2.7.1.2
   ATP + D-Glucose => ADP + D-glucose-6-phosphate + H+  (system)
   Genes: WP_004846498.1 or WP_004847246.1
2. phosphohexose isomerase;phosphoglucose isomerase;glucose-6-phosphate isomerase;Glucose-6-phosphate isomerase;glucose 6-phosphate isomerase, EC 5.3.1.9
   D-glucose-6-phosphate <=> beta-D-fructofuranose 6-phosphate  (system)
   Genes: WP_044929464.1

trehalose degradation I (low osmolarity)
1. trehalose-6-phosphate hydrolase, EC 3.2.1.93
   alpha,alpha-trehalose 6-phosphate + H2O => D-glucose-6-phosphate + D-Glucose  (system)
   Genes: WP_044997935.1
2. glucokinase;alpha-D-glucopyranose 6-kinase;ATP:D-glucose 6-phosphotransferase;hexokinase, EC 2.7.1.1, 2.7.1.2
   ATP + D-Glucose => ADP + D-glucose-6-phosphate + H+  (system)
   Genes: WP_004846498.1 or WP_004847246.1

trehalose degradation II (cytosolic)
1. glucokinase;alpha-D-glucopyranose 6-kinase;ATP:D-glucose 6-phosphotransferase;hexokinase, EC 2.7.1.1, 2.7.1.2
   ATP + D-Glucose => ADP + D-glucose-6-phosphate + H+  (system)
   Genes: WP_004846498.1 or WP_004847246.1

trehalose degradation IV
1. glucokinase;alpha-D-glucopyranose 6-kinase;ATP:D-glucose 6-phosphotransferase;hexokinase, EC 2.7.1.1, 2.7.1.2
   ATP + D-Glucose => ADP + D-glucose-6-phosphate + H+  (system)
   Genes: WP_004846498.1 or WP_004847246.1

trehalose degradation V
1. glucokinase;alpha-D-glucopyranose 6-kinase;ATP:D-glucose 6-phosphotransferase;hexokinase, EC 2.7.1.1, 2.7.1.2
   ATP + D-Glucose => ADP + D-glucose-6-phosphate + H+  (system)
   Genes: WP_004846498.1 or WP_004847246.1
2. phosphoglucomutase;alpha-phosphoglucomutase, EC 5.4.2.2
   alpha-D-glucopyranose 1-phosphate <=> D-glucose-6-phosphate  (system)
   Genes: WP_004846043.1

glycogen biosynthesis I (from ADP-D-Glucose)
1. ADP-glucose pyrophosphorylase;glucose 1-phosphate adenylyltransferase;glucose-1-phosphate adenylyltransferase, EC 2.7.7.27
   ATP + alpha-D-glucopyranose 1-phosphate + H+ => ADP-alpha-D-glucose + diphosphate  (system)
   Genes: WP_004845992.1 or WP_004846876.1 or WP_004846879.1
2. phosphoglucomutase;alpha-phosphoglucomutase, EC 5.4.2.2
   alpha-D-glucopyranose 1-phosphate <=> D-glucose-6-phosphate  (system)
   Genes: WP_004846043.1

2-O-alpha-mannosyl-D-glycerate degradation
1. glycerate 2-kinase, EC 2.7.1.165
   ATP + (R)-glycerate => 2-phospho-D-glycerate + ADP + H+  (system)
   Genes: WP_009242510.1

D-galactarate degradation I
1. tartronate semialdehyde reductase, EC 1.1.1.60
   NADH-P-OR-NOP + H+ + tartronate semialdehyde => (R)-glycerate + NAD(P)+  (system)
   Genes: WP_004845712.1
2. glycerate 2-kinase, EC 2.7.1.165
   ATP + (R)-glycerate => 2-phospho-D-glycerate + ADP + H+  (system)
   Genes: WP_009242510.1

D-glucarate degradation I
1. tartronate semialdehyde reductase, EC 1.1.1.60
   NADH-P-OR-NOP + H+ + tartronate semialdehyde => (R)-glycerate + NAD(P)+  (system)
   Genes: WP_004845712.1
2. glycerate 2-kinase, EC 2.7.1.165
   ATP + (R)-glycerate => 2-phospho-D-glycerate + ADP + H+  (system)
   Genes: WP_009242510.1

glycolate and glyoxylate degradation I
1. glycerate 2-kinase, EC 2.7.1.165
   ATP + (R)-glycerate => 2-phospho-D-glycerate + ADP + H+  (system)
   Genes: WP_009242510.1

ppGpp biosynthesis
1. GDP kinase, EC 2.7.4.6
   ATP + GDP => ADP + GTP  (system)
   Genes: WP_044929484.1

tetrahydrofolate salvage from 5,10-methenyltetrahydrofolate
1. methenyl tetrahydrofolate cyclohydrolase;methenyltetrahydrofolate cyclohydrolase;5,10-methenyltetrahydrofolate 5-hydrolase (decyclizing);5,10-methenyl-tetrahydropteroyl-[gamma-Glu] 5-hydrolase (decyclizing), EC 3.5.4.9
   5-10-METHENYL-THF-GLU-N + H2O <=> FORMYL-THF-GLU-N + H+  (system)
   Genes: WP_004847804.1
2. phosphoribosylglycinamide formyltransferase, EC 2.1.2.2
   N1-(5-phospho-beta-D-ribosyl)glycinamide + FORMYL-THF-GLU-N <=> N2-formyl-N1-(5-phospho-beta-D-ribosyl)glycinamide + H+ + H4PteGlun  (system)
   Genes: WP_004846771.1